A KEGG organism pathway
Organism: Corynebacterium glaucum (Prokaryotes > Bacteria > Actinomycetota > Corynebacterium) (part 2 of 5)
Genes are placed on KEGG's reference pathway by orthology. The organism may not use every step.

[Reaction sequence 9]
Step 7: N-Succinyl-LL-2,6-diaminoheptanedioate <=> LL-2,6-Diaminoheptanedioate. N-Succinyl-LL-2,6-diaminoheptanedioate + H2O <=> Succinate + LL-2,6-Diaminoheptanedioate (R02734, EC 3.5.1.18). Catalysed by succinyl-diaminopimelate desuccinylase: dapE2 (CGLAU_04900).
Step 8: LL-2,6-Diaminoheptanedioate <=> meso-2,6-Diaminoheptanedioate (R02735, EC 5.1.1.7). Catalysed by diaminopimelate epimerase: dapF (CGLAU_07385).
Step 9: meso-2,6-Diaminoheptanedioate <=> L-Lysine. meso-2,6-Diaminoheptanedioate <=> L-Lysine + CO2 (R00451, EC 4.1.1.20). Catalysed by diaminopimelate decarboxylase: lysA1 (CGLAU_05240), lysA2 (CGLAU_05760).

[Reaction sequence 10]
Step 1: Oxaloacetate <=> Phosphoenolpyruvate. GTP + Oxaloacetate <=> GDP + Phosphoenolpyruvate + CO2 (R00431, EC 4.1.1.32). Catalysed by phosphoenolpyruvate carboxykinase (GTP): pckG (CGLAU_11395). Alternatively: ITP + Oxaloacetate <=> IDP + Phosphoenolpyruvate + CO2 (R00726, EC 4.1.1.32). Catalysed by phosphoenolpyruvate carboxykinase (GTP): pckG.
Step 2: Phosphoenolpyruvate <=> 2-Phospho-D-glycerate. Reaction R00658 (eno), as in step 9 of reaction sequence 7.
Step 3: 2-Phospho-D-glycerate <=> 3-Phospho-D-glycerate. Reaction R01518 (gpmA1), as in step 8 of reaction sequence 7.
Step 4: 3-Phospho-D-glycerate <=> 3-Phospho-D-glyceroyl phosphate. Reaction R01512 (pgk), as in step 7 of reaction sequence 7.
Step 5: 3-Phospho-D-glyceroyl phosphate <=> D-Glyceraldehyde 3-phosphate. Reaction R01061 (gap1, gap2), as in step 6 of reaction sequence 7.
Step 6: D-Glyceraldehyde 3-phosphate <=> Glycerone phosphate. Reaction R01015 (tpiA), as in step 5 of reaction sequence 7.
Step 7: Glycerone phosphate + D-Glyceraldehyde 3-phosphate <=> D-Fructose 1,6-bisphosphate. Reaction R01068 (fba), as in step 4 of reaction sequence 7.
Step 8: D-Fructose 1,6-bisphosphate <=> D-Fructose 6-phosphate. D-Fructose 1,6-bisphosphate + H2O <=> D-Fructose 6-phosphate + Orthophosphate (R00762, EC 3.1.3.11). Catalysed by fructose-1,6-bisphosphatase II: glpX (CGLAU_04420).

[Reaction sequence 11 (genes listed for only part of it)]
Step 1: L-Aspartate <=> 4-Phospho-L-aspartate. Reaction R00480 (lysC), as in step 1 of reaction sequence 9.
Step 2: 4-Phospho-L-aspartate <=> L-Aspartate 4-semialdehyde. Reaction R02291 (asd), as in step 2 of reaction sequence 9.
Step 3: L-Aspartate 4-semialdehyde <=> L-Homoserine. L-Homoserine + NAD+ <=> L-Aspartate 4-semialdehyde + NADH + H+ (R01773, EC 1.1.1.3). Catalysed by homoserine dehydrogenase: hom (CGLAU_05245). Alternatively: L-Homoserine + NADP+ <=> L-Aspartate 4-semialdehyde + NADPH + H+ (R01775, EC 1.1.1.3). Catalysed by homoserine dehydrogenase: hom.
Step 4: L-Homoserine <=> O-Succinyl-L-homoserine. Succinyl-CoA + L-Homoserine <=> CoA + O-Succinyl-L-homoserine (R01777, EC 2.3.1.46). Catalysed by homoserine O-acetyltransferase/O-succinyltransferase: metX (CGLAU_02465).
Step 5: O-Succinyl-L-homoserine <=> L-Cystathionine. O-Succinyl-L-homoserine + L-Cysteine <=> L-Cystathionine + Succinate (R03260, EC 2.5.1.48). Catalysed by cystathionine gamma-synthase: metB (CGLAU_09920).
Step 6: From the product of step 3: L-Homoserine <=> O-Phospho-L-homoserine. ATP + L-Homoserine <=> ADP + O-Phospho-L-homoserine (R01771, EC 2.7.1.39). Catalysed by homoserine kinase: thrB (CGLAU_05250).
Step 7: O-Phospho-L-homoserine <=> L-Cystathionine. Reaction R13363. No gene is listed for this step.
Step 8: L-Cystathionine <=> L-Homocysteine. L-Cystathionine + H2O <=> L-Homocysteine + Ammonia + Pyruvate (R01286, EC 4.4.1.13). Catalysed by cysteine-S-conjugate beta-lyase: patB1 (CGLAU_07465), patB2 (CGLAU_09495).
Step 9: L-Homocysteine <=> L-Methionine. 5-Methyltetrahydropteroyltri-L-glutamate + L-Homocysteine <=> Tetrahydropteroyltri-L-glutamate + L-Methionine (R04405, EC 2.1.1.14). Catalysed by 5-methyltetrahydropteroyltriglutamate--homocysteine methyltransferase: metE (CGLAU_00125).

[Reaction sequence 12]
Step 1: D-Glyceraldehyde 3-phosphate + Pyruvate <=> 1-Deoxy-D-xylulose 5-phosphate. Pyruvate + D-Glyceraldehyde 3-phosphate <=> 1-Deoxy-D-xylulose 5-phosphate + CO2 (R05636, EC 2.2.1.7). Catalysed by 1-deoxy-D-xylulose-5-phosphate synthase: dxs (CGLAU_07170).
Step 2: 1-Deoxy-D-xylulose 5-phosphate <=> 2-C-Methyl-D-erythritol 4-phosphate. 2-C-Methyl-D-erythritol 4-phosphate + NADP+ <=> 1-Deoxy-D-xylulose 5-phosphate + NADPH + H+ (R05688, EC 1.1.1.267). Catalysed by 1-deoxy-D-xylulose-5-phosphate reductoisomerase: dxr (CGLAU_07845).
Step 3: 2-C-Methyl-D-erythritol 4-phosphate <=> 4-(Cytidine 5'-diphospho)-2-C-methyl-D-erythritol. 2-C-Methyl-D-erythritol 4-phosphate + CTP <=> 4-(Cytidine 5'-diphospho)-2-C-methyl-D-erythritol + Diphosphate (R05633, EC 2.7.7.60). Catalysed by 2-C-methyl-D-erythritol 4-phosphate cytidylyltransferase: ispD (CGLAU_10640).
Step 4: 4-(Cytidine 5'-diphospho)-2-C-methyl-D-erythritol <=> 2-Phospho-4-(cytidine 5'-diphospho)-2-C-methyl-D-erythritol. 4-(Cytidine 5'-diphospho)-2-C-methyl-D-erythritol + ATP <=> 2-Phospho-4-(cytidine 5'-diphospho)-2-C-methyl-D-erythritol + ADP (R05634, EC 2.7.1.148). Catalysed by 4-diphosphocytidyl-2-C-methyl-D-erythritol kinase: ispE (CGLAU_03940).
Step 5: 2-Phospho-4-(cytidine 5'-diphospho)-2-C-methyl-D-erythritol <=> 2-C-Methyl-D-erythritol 2,4-cyclodiphosphate. 2-Phospho-4-(cytidine 5'-diphospho)-2-C-methyl-D-erythritol <=> 2-C-Methyl-D-erythritol 2,4-cyclodiphosphate + CMP (R05637, EC 4.6.1.12). Catalysed by 2-C-methyl-D-erythritol 2,4-cyclodiphosphate synthase: ispF (CGLAU_10615).
Step 6: 2-C-Methyl-D-erythritol 2,4-cyclodiphosphate <=> 1-Hydroxy-2-methyl-2-butenyl 4-diphosphate. 2-C-Methyl-D-erythritol 2,4-cyclodiphosphate + 2 Reduced ferredoxin <=> 1-Hydroxy-2-methyl-2-butenyl 4-diphosphate + H2O + 2 Oxidized ferredoxin (R08689, EC 1.17.7.1). Catalysed by (E)-4-hydroxy-3-methylbut-2-enyl-diphosphate synthase: ispG (CGLAU_07835). Alternatively: 1-Hydroxy-2-methyl-2-butenyl 4-diphosphate + H2O + Oxidized flavodoxin <=> 2-C-Methyl-D-erythritol 2,4-cyclodiphosphate + Reduced flavodoxin (R10859, EC 1.17.7.3). Catalysed by (E)-4-hydroxy-3-methylbut-2-enyl-diphosphate synthase: ispG.
Step 7: 1-Hydroxy-2-methyl-2-butenyl 4-diphosphate <=> Isopentenyl diphosphate. 1-Hydroxy-2-methyl-2-butenyl 4-diphosphate + 2 Reduced ferredoxin + 2 H+ <=> Isopentenyl diphosphate + 2 Oxidized ferredoxin + H2O (R05884, EC 1.17.7.4). Catalysed by 4-hydroxy-3-methylbut-2-en-1-yl diphosphate reductase: ispH (CGLAU_04445).
Step 8: Isopentenyl diphosphate <=> Dimethylallyl diphosphate (R01123, EC 5.3.3.2). Catalysed by isopentenyl-diphosphate Delta-isomerase: idi (CGLAU_09465).

[Reaction sequence 13]
Step 1: L-Glutamyl-tRNA(Glu) <=> (S)-4-Amino-5-oxopentanoate. L-Glutamyl-tRNA(Glu) + NADPH + H+ <=> (S)-4-Amino-5-oxopentanoate + tRNA(Glu) + NADP+ (R04109, EC 1.2.1.70). Catalysed by glutamyl-tRNA reductase: hemA (CGLAU_01340).
Step 2: (S)-4-Amino-5-oxopentanoate <=> 5-Aminolevulinate. 5-Aminolevulinate <=> (S)-4-Amino-5-oxopentanoate (R02272, EC 5.4.3.8). Catalysed by glutamate-1-semialdehyde 2,1-aminomutase: hemL (CGLAU_01390).
Step 3: 5-Aminolevulinate <=> Porphobilinogen. 2 5-Aminolevulinate <=> Porphobilinogen + 2 H2O (R00036, EC 4.2.1.24). Catalysed by porphobilinogen synthase: hemB (CGLAU_01355).
Step 4: Porphobilinogen <=> Hydroxymethylbilane. 4 Porphobilinogen + H2O <=> Hydroxymethylbilane + 4 Ammonia (R00084, EC 2.5.1.61). Catalysed by hydroxymethylbilane synthase: hemC (CGLAU_01345).
Step 5: Hydroxymethylbilane <=> Uroporphyrinogen III. Hydroxymethylbilane <=> Uroporphyrinogen III + H2O (R03165, EC 4.2.1.75). Catalysed by uroporphyrinogen III methyltransferase / synthase: nasF (CGLAU_01350).
Step 6: Uroporphyrinogen III <=> Coproporphyrinogen III. Uroporphyrinogen III <=> Coproporphyrinogen III + 4 CO2 (R03197, EC 4.1.1.37). Catalysed by uroporphyrinogen decarboxylase: hemE (CGLAU_01375).
Step 7: Coproporphyrinogen III <=> Coproporphyrin III. Coproporphyrinogen III + 3 Oxygen <=> Coproporphyrin III + 3 Hydrogen peroxide (R04178, EC 1.3.3.15). Catalysed by protoporphyrinogen/coproporphyrinogen III oxidase: hemY (CGLAU_01380).
Step 8: Coproporphyrin III <=> Fe-coproporphyrin III. Fe-coproporphyrin III + 2 H+ <=> Coproporphyrin III + Fe2+ (R11329, EC 4.99.1.9). Catalysed by protoporphyrin/coproporphyrin ferrochelatase: hemH (CGLAU_06530).
Step 9: Fe-coproporphyrin III <=> Heme. Fe-coproporphyrin III + 2 Hydrogen peroxide <=> Heme + 2 CO2 + 4 H2O (R11522, EC 1.3.98.5). Catalysed by hydrogen peroxide-dependent heme synthase: CGLAU_07155.

[Reaction sequence 14]
Step 1: ADP <=> dADP. dADP + Thioredoxin disulfide + H2O <=> Thioredoxin + ADP (R02017, EC 1.17.4.1). Catalysed by ribonucleoside-diphosphate reductase alpha chain: nrdE2 (CGLAU_10210); ribonucleoside-diphosphate reductase beta chain: nrdF2 (CGLAU_10195).
Step 2: dADP <=> dATP. ATP + dADP <=> ADP + dATP (R01137, EC 2.7.4.6). Catalysed by nucleoside-diphosphate kinase: ndk (CGLAU_09745).
Step 3: New starting compound: GDP <=> dGDP. dGDP + Thioredoxin disulfide + H2O <=> GDP + Thioredoxin (R02019, EC 1.17.4.1). Catalysed by ribonucleoside-diphosphate reductase alpha chain: nrdE2; ribonucleoside-diphosphate reductase beta chain: nrdF2.
Step 4: dGDP <=> dGTP. ATP + dGDP <=> ADP + dGTP (R01857, EC 2.7.4.6). Catalysed by nucleoside-diphosphate kinase: ndk.
Step 5: New starting compound: CDP <=> dCDP. dCDP + Thioredoxin disulfide + H2O <=> Thioredoxin + CDP (R02024, EC 1.17.4.1). Catalysed by ribonucleoside-diphosphate reductase alpha chain: nrdE2; ribonucleoside-diphosphate reductase beta chain: nrdF2.
Step 6: dCDP <=> dCTP. ATP + dCDP <=> ADP + dCTP (R02326, EC 2.7.4.6). Catalysed by nucleoside-diphosphate kinase: ndk.
Step 7: New starting compound: UDP <=> dUDP. dUDP + Thioredoxin disulfide + H2O <=> Thioredoxin + UDP (R02018, EC 1.17.4.1). Catalysed by ribonucleoside-diphosphate reductase alpha chain: nrdE2; ribonucleoside-diphosphate reductase beta chain: nrdF2.
Step 8: dUDP <=> dUTP. ATP + dUDP <=> ADP + dUTP (R02331, EC 2.7.4.6). Catalysed by nucleoside-diphosphate kinase: ndk.

[Reaction sequence 15 (genes listed for only part of it)]
Step 1: Oxaloacetate + Propanoyl-CoA <=> 2-Methylcitrate. 2-Methylcitrate + CoA <=> Propanoyl-CoA + Oxaloacetate + H2O (R00931, EC 2.3.3.5). Catalysed by 2-methylcitrate synthase: prpC2.
Step 2: 2-Methylcitrate <=> 2-Methyl-trans-aconitate. Reaction R11263. No gene is listed for this step.
Step 3: 2-Methyl-trans-aconitate <=> (Z)-But-2-ene-1,2,3-tricarboxylate. Reaction R11264. No gene is listed for this step.
- Alternative to steps 2-3: 2-Methylcitrate <=> (Z)-But-2-ene-1,2,3-tricarboxylate. 2-Methylcitrate <=> (Z)-But-2-ene-1,2,3-tricarboxylate + H2O (R04424, EC 4.2.1.79). Catalysed by 2-methylcitrate dehydratase: prpD (CGLAU_02620).
Step 4: (Z)-But-2-ene-1,2,3-tricarboxylate <=> (2S,3R)-3-Hydroxybutane-1,2,3-tricarboxylate. (2S,3R)-3-Hydroxybutane-1,2,3-tricarboxylate <=> (Z)-But-2-ene-1,2,3-tricarboxylate + H2O (R04425, EC 4.2.1.99). Catalysed by aconitate hydratase A / 2-methylisocitrate dehydratase: acn.
Step 5: (2S,3R)-3-Hydroxybutane-1,2,3-tricarboxylate <=> Succinate. (2S,3R)-3-Hydroxybutane-1,2,3-tricarboxylate <=> Pyruvate + Succinate (R00409, EC 4.1.3.30). Catalysed by methylisocitrate lyase: prpB (CGLAU_02625).
Step 6: Succinate <=> Fumarate. Reaction R02164 (frdA, frdB, CGLAU_01080), as in step 8 of reaction sequence 2.
Step 7: Fumarate <=> (S)-Malate. Reaction R01082 (fumC), as in step 9 of reaction sequence 2.
Step 8: (S)-Malate <=> Oxaloacetate. Reaction R00342 (mdh), as in step 10 of reaction sequence 2. Alternatively: Reaction R00361 (mqo), as in step 10 of reaction sequence 2.

[Reaction sequence 16]
Step 1: UDP <=> dUDP. Reaction R02018 (nrdE2, nrdF2), as in step 7 of reaction sequence 14.
Step 2: dUDP <=> dUTP. Reaction R02331 (ndk), as in step 8 of reaction sequence 14.
Step 3: dUTP <=> dUMP. dUTP + H2O <=> dUMP + Diphosphate (R02100, EC 3.6.1.23). Catalysed by dUTP diphosphatase: dut (CGLAU_07185).
Step 4: dUMP <=> dTMP. dUMP + 5,10-Methylenetetrahydrofolate <=> Dihydrofolate + dTMP (R02101, EC 2.1.1.45). Catalysed by thymidylate synthase: thyA (CGLAU_03625). Alternatively: 5,10-Methylenetetrahydrofolate + dUMP + NADPH + H+ <=> Tetrahydrofolate + dTMP + NADP+ (R06613, EC 2.1.1.148). Catalysed by thymidylate synthase (FAD): thyX (CGLAU_07610).
Step 5: dTMP <=> dTDP. ATP + dTMP <=> ADP + dTDP (R02094, EC 2.7.4.9). Catalysed by dTMP kinase: tmk (CGLAU_02850).
Step 6: dTDP <=> dTTP. ATP + dTDP <=> ADP + dTTP (R02093, EC 2.7.4.6). Catalysed by nucleoside-diphosphate kinase: ndk.

[Reaction sequence 17]
Step 1: D-Fructose 6-phosphate <=> D-Glucosamine 6-phosphate. L-Glutamine + D-Fructose 6-phosphate <=> L-Glutamate + D-Glucosamine 6-phosphate (R00768, EC 2.6.1.16). Catalysed by glutamine---fructose-6-phosphate transaminase (isomerizing): glmS (CGLAU_01955).
Step 2: D-Glucosamine 6-phosphate <=> alpha-D-Glucosamine 1-phosphate. alpha-D-Glucosamine 1-phosphate <=> D-Glucosamine 6-phosphate (R02060, EC 5.4.2.10). Catalysed by phosphoglucosamine mutase: glmM (CGLAU_02225).
Step 3: alpha-D-Glucosamine 1-phosphate <=> N-Acetyl-alpha-D-glucosamine 1-phosphate. Acetyl-CoA + alpha-D-Glucosamine 1-phosphate <=> CoA + N-Acetyl-alpha-D-glucosamine 1-phosphate (R05332, EC 2.3.1.157). Catalysed by bifunctional UDP-N-acetylglucosamine pyrophosphorylase / glucosamine-1-phosphate N-acetyltransferase: glmU (CGLAU_04195).
Step 4: N-Acetyl-alpha-D-glucosamine 1-phosphate <=> UDP-N-acetyl-alpha-D-glucosamine. UTP + N-Acetyl-alpha-D-glucosamine 1-phosphate <=> Diphosphate + UDP-N-acetyl-alpha-D-glucosamine (R00416, EC 2.7.7.23). Catalysed by bifunctional UDP-N-acetylglucosamine pyrophosphorylase / glucosamine-1-phosphate N-acetyltransferase: glmU.
Step 5: UDP-N-acetyl-alpha-D-glucosamine <=> UDP-N-acetyl-3-(1-carboxyvinyl)-D-glucosamine. Phosphoenolpyruvate + UDP-N-acetyl-alpha-D-glucosamine <=> UDP-N-acetyl-3-(1-carboxyvinyl)-D-glucosamine + Orthophosphate (R00660, EC 2.5.1.7). Catalysed by UDP-N-acetylglucosamine 1-carboxyvinyltransferase: murA (CGLAU_10335).
Step 6: UDP-N-acetyl-3-(1-carboxyvinyl)-D-glucosamine <=> UDP-N-acetylmuramate. UDP-N-acetylmuramate + NAD+ <=> UDP-N-acetyl-3-(1-carboxyvinyl)-D-glucosamine + NADH + H+ (R03191, EC 1.3.1.98). Catalysed by UDP-N-acetylmuramate dehydrogenase: murB (CGLAU_01130). Alternatively: UDP-N-acetylmuramate + NADP+ <=> UDP-N-acetyl-3-(1-carboxyvinyl)-D-glucosamine + NADPH + H+ (R03192, EC 1.3.1.98). Catalysed by UDP-N-acetylmuramate dehydrogenase: murB.

[Reaction sequence 18]
Step 1: Chorismate <=> Anthranilate. Chorismate + Ammonia <=> Anthranilate + Pyruvate + H2O (R00985, EC 4.1.3.27). Catalysed by anthranilate synthase component I: trpE (CGLAU_12135); anthranilate synthase component II: trpG (CGLAU_12140). Alternatively: Chorismate + L-Glutamine <=> Anthranilate + Pyruvate + L-Glutamate (R00986, EC 4.1.3.27). Catalysed by anthranilate synthase component I: trpE; anthranilate synthase component II: trpG.
Step 2: Anthranilate <=> N-(5-Phospho-D-ribosyl)anthranilate. N-(5-Phospho-D-ribosyl)anthranilate + Diphosphate <=> Anthranilate + 5-Phospho-alpha-D-ribose 1-diphosphate (R01073, EC 2.4.2.18). Catalysed by anthranilate phosphoribosyltransferase: trpD (CGLAU_12145).
Step 3: N-(5-Phospho-D-ribosyl)anthranilate <=> 1-(2-Carboxyphenylamino)-1-deoxy-D-ribulose 5-phosphate (R03509, EC 5.3.1.24). Catalysed by phosphoribosylanthranilate isomerase: trpF (CGLAU_10035); indole-3-glycerol phosphate synthase / phosphoribosylanthranilate isomerase: trpC2 (CGLAU_12150); phosphoribosyl isomerase A: hisA.
Step 4: 1-(2-Carboxyphenylamino)-1-deoxy-D-ribulose 5-phosphate <=> Indoleglycerol phosphate. 1-(2-Carboxyphenylamino)-1-deoxy-D-ribulose 5-phosphate <=> Indoleglycerol phosphate + CO2 + H2O (R03508, EC 4.1.1.48). Catalysed by indole-3-glycerol phosphate synthase: trpC1 (CGLAU_08140); indole-3-glycerol phosphate synthase / phosphoribosylanthranilate isomerase: trpC2.
Step 5: Indoleglycerol phosphate <=> L-Tryptophan. L-Serine + Indoleglycerol phosphate <=> L-Tryptophan + D-Glyceraldehyde 3-phosphate + H2O (R02722, EC 4.2.1.20). Catalysed by tryptophan synthase alpha chain: trpA (CGLAU_12160); tryptophan synthase beta chain: trpB (CGLAU_12155).

[Reaction sequence 19]
Step 1: Very-long-chain acyl-CoA <=> Very-long-chain alpha-carboxyacyl-CoA. ATP + Very-long-chain acyl-CoA + HCO3- <=> ADP + Orthophosphate + Very-long-chain alpha-carboxyacyl-CoA (R13256, EC 6.4.1.-). Catalysed by acetyl-CoA/propionyl-CoA/long-chain acyl-CoA carboxylase, biotin carboxylase, biotin carboxyl carrier protein: accA1 (CGLAU_02645); long-chain acyl-CoA carboxylase carboxyl transferase subunit: accD3 (CGLAU_11435); propionyl-CoA/long-chain acyl-CoA carboxylase carboxyl transferase subunit: accD1 (CGLAU_02690), accD2 (CGLAU_02715); acyl-CoA carboxylase epsilon subunit: CGLAU_02685.
Step 2: New starting compound: Meromycolic acid <=> Meromycoloyl-[acp Pks13]. ATP + Meromycolic acid + Acyl-carrier protein <=> AMP + Diphosphate + Meromycoloyl-[acp Pks13] (R13274, EC 6.2.1.-). Catalysed by fatty acyl-AMP ligase FadD32: CGLAU_11445.
Step 3: Meromycoloyl-[acp Pks13] + Very-long-chain alpha-carboxyacyl-CoA + alpha,alpha-Trehalose <=> Trehalose mycolic-beta-ketoester. Meromycoloyl-[acp] + Very-long-chain alpha-carboxyacyl-CoA + alpha,alpha-Trehalose <=> Trehalose mycolic-beta-ketoester + CoA + CO2 + Acyl-carrier protein (R13275). Catalysed by polyketide synthase 13: ppsA (CGLAU_11440).
Step 4: Trehalose mycolic-beta-ketoester <=> Trehalose monomycolate. Trehalose monomycolate + NADP+ <=> Trehalose mycolic-beta-ketoester + NADPH + H+ (R13276). Catalysed by mycolic acid reductase: CGLAU_10065.
Step 5: Trehalose monomycolate <=> Trehalose dimycolate. 2 Trehalose monomycolate <=> alpha,alpha-Trehalose + Trehalose dimycolate (R13277, EC 2.3.1.122). Catalysed by diacylglycerol O-acyltransferase / trehalose O-mycolyltransferase / mycolyltransferase Ag85: fbpB1 (CGLAU_05725), fbpB2 (CGLAU_05730), fbpC2 (CGLAU_11465).
Step 6: From the product of step 4: Trehalose monomycolate <=> mAGP. Trehalose monomycolate + AGP <=> alpha,alpha-Trehalose + mAGP (R13278, EC 2.3.1.-). Catalysed by diacylglycerol O-acyltransferase / trehalose O-mycolyltransferase / mycolyltransferase Ag85: fbpB1, fbpB2, fbpC2.
Step 7: From the product of step 4: Trehalose monomycolate + D-Glucose <=> Glucose monomycolate. Trehalose monomycolate + D-Glucose <=> alpha,alpha-Trehalose + Glucose monomycolate (R13280, EC 2.3.1.-). Catalysed by diacylglycerol O-acyltransferase / trehalose O-mycolyltransferase / mycolyltransferase Ag85: fbpB1, fbpB2, fbpC2.

[Reaction sequence 20]
Step 1: L-Glutamate <=> N-Acetyl-L-glutamate. Acetyl-CoA + L-Glutamate <=> CoA + N-Acetyl-L-glutamate (R00259, EC 2.3.1.1). Catalysed by glutamate N-acetyltransferase / amino-acid N-acetyltransferase: argJ (CGLAU_06030); N-acetylglutamate synthase: CGLAU_10950.
Step 2: N-Acetyl-L-glutamate <=> N-Acetyl-L-glutamate 5-phosphate. ATP + N-Acetyl-L-glutamate <=> ADP + N-Acetyl-L-glutamate 5-phosphate (R02649, EC 2.7.2.8). Catalysed by acetylglutamate kinase: argB (CGLAU_06035).
Step 3: N-Acetyl-L-glutamate 5-phosphate <=> N-Acetyl-L-glutamate 5-semialdehyde. N-Acetyl-L-glutamate 5-semialdehyde + Orthophosphate + NADP+ <=> N-Acetyl-L-glutamate 5-phosphate + NADPH + H+ (R03443, EC 1.2.1.38). Catalysed by N-acetyl-gamma-glutamyl-phosphate reductase: argC (CGLAU_06025).
Step 4: N-Acetyl-L-glutamate 5-semialdehyde <=> N-Acetylornithine. N-Acetylornithine + 2-Oxoglutarate <=> N-Acetyl-L-glutamate 5-semialdehyde + L-Glutamate (R02283, EC 2.6.1.11). Catalysed by acetylornithine/N-succinyldiaminopimelate aminotransferase: argD.
Step 5: N-Acetylornithine <=> L-Ornithine. N-Acetylornithine + L-Glutamate <=> L-Ornithine + N-Acetyl-L-glutamate (R02282, EC 2.3.1.35). Catalysed by glutamate N-acetyltransferase / amino-acid N-acetyltransferase: argJ.

[Reaction sequence 21]
Step 1: IMP <=> Xanthosine 5'-phosphate. IMP + NAD+ + H2O <=> Xanthosine 5'-phosphate + NADH + H+ (R01130, EC 1.1.1.205). Catalysed by IMP dehydrogenase: guaB (CGLAU_02320), CGLAU_02325.
Step 2: Xanthosine 5'-phosphate <=> GMP. ATP + Xanthosine 5'-phosphate + Ammonia <=> AMP + Diphosphate + GMP (R01230, EC 6.3.5.2). Catalysed by GMP synthase (glutamine-hydrolysing): guaA1 (CGLAU_02335), guaA2 (CGLAU_06555), guaA3 (CGLAU_06595). Alternatively: ATP + Xanthosine 5'-phosphate + L-Glutamine + H2O <=> AMP + Diphosphate + GMP + L-Glutamate (R01231, EC 6.3.5.2). Catalysed by GMP synthase (glutamine-hydrolysing): guaA1, guaA2, guaA3.
Step 3: GMP <=> GDP. ATP + GMP <=> ADP + GDP (R00332, EC 2.7.4.8). Catalysed by guanylate kinase: gmk (CGLAU_06825).
Step 4: GDP <=> GTP. ATP + GDP <=> ADP + GTP (R00330, EC 2.7.4.6). Catalysed by nucleoside-diphosphate kinase: ndk.

[Reaction sequence 22]
Step 1: Pantothenate <=> D-4'-Phosphopantothenate. ATP + Pantothenate <=> ADP + D-4'-Phosphopantothenate (R03018, EC 2.7.1.33). Catalysed by type I pantothenate kinase: coaA (CGLAU_04355).
Step 2: D-4'-Phosphopantothenate <=> (R)-4'-Phosphopantothenoyl-L-cysteine. CTP + D-4'-Phosphopantothenate + L-Cysteine <=> CMP + Diphosphate + (R)-4'-Phosphopantothenoyl-L-cysteine (R04231, EC 6.3.2.5). Catalysed by phosphopantothenoylcysteine decarboxylase / phosphopantothenate---cysteine ligase: coaBC (CGLAU_06810).
Step 3: (R)-4'-Phosphopantothenoyl-L-cysteine <=> Pantetheine 4'-phosphate. (R)-4'-Phosphopantothenoyl-L-cysteine <=> Pantetheine 4'-phosphate + CO2 (R03269, EC 4.1.1.36). Catalysed by phosphopantothenoylcysteine decarboxylase / phosphopantothenate---cysteine ligase: coaBC.
Step 4: Pantetheine 4'-phosphate <=> Dephospho-CoA. ATP + Pantetheine 4'-phosphate <=> Diphosphate + Dephospho-CoA (R03035, EC 2.7.7.3). Catalysed by pantetheine-phosphate adenylyltransferase: coaD (CGLAU_05845).
Step 5: Dephospho-CoA <=> CoA. ATP + Dephospho-CoA <=> ADP + CoA (R00130, EC 2.7.1.24). Catalysed by dephospho-CoA kinase: coaE (CGLAU_05910).

[Reaction sequence 23]
Step 1: Decaprenol phosphate + UDP-N-acetyl-D-glucosamine <=> GlcNAc-pyrophosphoryldecaprenol. UDP-N-acetyl-D-glucosamine + Decaprenol phosphate <=> UMP + GlcNAc-pyrophosphoryldecaprenol (R12075, EC 2.7.8.35). Catalysed by UDP-GlcNAc:undecaprenyl-phosphate/decaprenyl-phosphate GlcNAc-1-phosphate transferase: wecA (CGLAU_05290).
Step 2: GlcNAc-pyrophosphoryldecaprenol + dTDP-L-rhamnose <=> Rhamnosyl-N-acetyl-glucosaminyl-decaprenyl diphosphate. dTDP-L-rhamnose + GlcNAc-pyrophosphoryldecaprenol <=> dTDP + Rhamnosyl-N-acetyl-glucosaminyl-decaprenyl diphosphate (R12077, EC 2.4.1.289). Catalysed by N-acetylglucosaminyl-diphospho-decaprenol L-rhamnosyltransferase: wbbL (CGLAU_02795).
Step 3: Rhamnosyl-N-acetyl-glucosaminyl-decaprenyl diphosphate + UDP-alpha-D-galactofuranose <=> Glycolipid 3. UDP-alpha-D-galactofuranose + Rhamnosyl-N-acetyl-glucosaminyl-decaprenyl diphosphate <=> UDP + Glycolipid 3 (R12078, EC 2.4.1.287). Catalysed by rhamnopyranosyl-N-acetylglucosaminyl-diphospho-decaprenol beta-1,3/1,4-galactofuranosyltransferase: glfT1 (CGLAU_00490).
Step 4: Glycolipid 3 <=> Glycolipid 4. UDP-alpha-D-galactofuranose + Glycolipid 3 <=> UDP + Glycolipid 4 (R12079, EC 2.4.1.287). Catalysed by rhamnopyranosyl-N-acetylglucosaminyl-diphospho-decaprenol beta-1,3/1,4-galactofuranosyltransferase: glfT1.
Step 5: Glycolipid 4 <=> Glycolipid 5. UDP-alpha-D-galactofuranose + Glycolipid 4 <=> UDP + Glycolipid 5 (R12080, EC 2.4.1.288). Catalysed by galactofuranosylgalactofuranosylrhamnosyl-N-acetylglucosaminyl-diphospho-decaprenol beta-1,5/1,6-galactofuranosyltransferase: glfT2 (CGLAU_11485).

[Reaction sequence 24]
Step 1: IMP <=> N6-(1,2-Dicarboxyethyl)-AMP. GTP + IMP + L-Aspartate <=> GDP + Orthophosphate + N6-(1,2-Dicarboxyethyl)-AMP (R01135, EC 6.3.4.4). Catalysed by adenylosuccinate synthase: purA (CGLAU_11050).
Step 2: N6-(1,2-Dicarboxyethyl)-AMP <=> AMP. N6-(1,2-Dicarboxyethyl)-AMP <=> Fumarate + AMP (R01083, EC 4.3.2.2). Catalysed by adenylosuccinate lyase: purB.
Step 3: AMP <=> ADP. ATP + AMP <=> 2 ADP (R00127, EC 2.7.4.3). Catalysed by adenylate kinase: adk (CGLAU_02095).
Step 4: ADP <=> ATP. ATP + NDP <=> ADP + Nucleoside triphosphate (R00331, EC 2.7.4.6). Catalysed by nucleoside-diphosphate kinase: ndk.

[Reaction sequence 25]
Step 1: Tetrahydrofolate <=> 5,10-Methylenetetrahydrofolate. 5,10-Methylenetetrahydrofolate + Glycine + H2O <=> Tetrahydrofolate + L-Serine (R00945, EC 2.1.2.1). Catalysed by glycine hydroxymethyltransferase: glyA1 (CGLAU_04360).
Step 2: 5,10-Methylenetetrahydrofolate <=> 5,10-Methenyltetrahydrofolate. 5,10-Methylenetetrahydrofolate + NADP+ <=> 5,10-Methenyltetrahydrofolate + NADPH (R01220, EC 1.5.1.5). Catalysed by methylenetetrahydrofolate dehydrogenase (NADP+) / methenyltetrahydrofolate cyclohydrolase: folD (CGLAU_02435).
Step 3: 5,10-Methenyltetrahydrofolate <=> 10-Formyltetrahydrofolate. 5,10-Methenyltetrahydrofolate + H2O <=> 10-Formyltetrahydrofolate + H+ (R01655, EC 3.5.4.9). Catalysed by methylenetetrahydrofolate dehydrogenase (NADP+) / methenyltetrahydrofolate cyclohydrolase: folD.
Step 4: 10-Formyltetrahydrofolate <=> Tetrahydrofolate. Tetrahydrofolate + Formate + ATP <=> ADP + Orthophosphate + 10-Formyltetrahydrofolate (R00943, EC 6.3.4.3). Catalysed by formate--tetrahydrofolate ligase: fhs (CGLAU_06430).

[Reaction sequence 26 (genes listed for only part of it)]
Step 1: L-Histidine <=> Urocanate. L-Histidine <=> Urocanate + Ammonia (R01168, EC 4.3.1.3). Catalysed by histidine ammonia-lyase: hutH (CGLAU_11645).
Step 2: Urocanate <=> 4-Imidazolone-5-propanoate. 4-Imidazolone-5-propanoate <=> Urocanate + H2O (R02914, EC 4.2.1.49). Catalysed by urocanate hydratase: hutU (CGLAU_11660).
Step 3: 4-Imidazolone-5-propanoate <=> N-Formimino-L-glutamate. 4-Imidazolone-5-propanoate + H2O <=> N-Formimino-L-glutamate (R02288, EC 3.5.2.7). Catalysed by imidazolonepropionase: hutI (CGLAU_11665).
Step 4: N-Formimino-L-glutamate <=> N-Formyl-L-glutamate. Reaction R02286. No gene is listed for this step.
Step 5: N-Formyl-L-glutamate <=> L-Glutamate. Reaction R00525. No gene is listed for this step.
- Alternative to steps 4-5: N-Formimino-L-glutamate <=> L-Glutamate. N-Formimino-L-glutamate + H2O <=> L-Glutamate + Formamide (R02285, EC 3.5.3.8). Catalysed by formiminoglutamase: hutG (CGLAU_11635).

[Reaction sequence 27]
Step 1: alpha-D-Glucose <=> alpha-D-Glucose 6-phosphate. Reaction R01786 (glkA), as in step 1 of reaction sequence 7. Alternatively: Reaction R02189 (ppgK), as in step 1 of reaction sequence 7.
Step 2: alpha-D-Glucose 6-phosphate <=> D-Glucose 1-phosphate. D-Glucose 1-phosphate <=> alpha-D-Glucose 6-phosphate (R00959, EC 5.4.2.2). Catalysed by phosphoglucomutase: pgm (CGLAU_10290).
Step 3: D-Glucose 1-phosphate <=> UDP-glucose. UTP + D-Glucose 1-phosphate <=> Diphosphate + UDP-glucose (R00289, EC 2.7.7.9). Catalysed by UTP--glucose-1-phosphate uridylyltransferase: gtaB (CGLAU_03810).

[Reaction sequence 28]
Step 1: Glycine + Lipoylprotein <=> [Protein]-S8-aminomethyldihydrolipoyllysine + CO2 (R03425, EC 1.4.4.2). Catalysed by glycine cleavage system P protein (glycine dehydrogenase): gcvP (CGLAU_08610).
Step 2: [Protein]-S8-aminomethyldihydrolipoyllysine + Tetrahydrofolate <=> Dihydrolipoylprotein + 5,10-Methylenetetrahydrofolate + Ammonia (R04125, EC 2.1.2.10). Catalysed by glycine cleavage system T protein (aminomethyltransferase): gcvT (CGLAU_08615).
Step 3: Dihydrolipoylprotein <=> Lipoylprotein. Dihydrolipoylprotein + NAD+ <=> Lipoylprotein + NADH + H+ (R03815, EC 1.8.1.4). Catalysed by dihydrolipoyl dehydrogenase: lpd.
Step 4: From the substrate of step 2: Glycine + Tetrahydrofolate <=> Ammonia + 5,10-Methylenetetrahydrofolate. Glycine + Tetrahydrofolate + NAD+ <=> 5,10-Methylenetetrahydrofolate + Ammonia + CO2 + NADH + H+ (R01221, EC 1.4.1.27). Catalysed by glycine cleavage system P protein (glycine dehydrogenase): gcvP; dihydrolipoyl dehydrogenase: lpd; glycine cleavage system T protein (aminomethyltransferase): gcvT; glycine cleavage system H protein: gcvH (CGLAU_08620).

[Reaction sequence 29]
Step 1: 3-Methyl-2-oxobutanoic acid + Acetyl-CoA <=> alpha-Isopropylmalate. alpha-Isopropylmalate + CoA <=> Acetyl-CoA + 3-Methyl-2-oxobutanoic acid + H2O (R01213, EC 2.3.3.13). Catalysed by 2-isopropylmalate synthase: leuA (CGLAU_00690).
Step 2: alpha-Isopropylmalate => (2R,3S)-3-Isopropylmalate. alpha-Isopropylmalate <=> 2-Isopropylmaleate + H2O (R03968, EC 4.2.1.33). Catalysed by 3-isopropylmalate/(R)-2-methylmalate dehydratase large subunit: leuC (CGLAU_05775); 3-isopropylmalate/(R)-2-methylmalate dehydratase small subunit: leuD (CGLAU_05780). Then: (2R,3S)-3-Isopropylmalate <=> 2-Isopropylmaleate + H2O (R04001, EC 4.2.1.33). Catalysed by 3-isopropylmalate/(R)-2-methylmalate dehydratase large subunit: leuC; 3-isopropylmalate/(R)-2-methylmalate dehydratase small subunit: leuD.
Step 3: (2R,3S)-3-Isopropylmalate <=> 4-Methyl-2-oxopentanoate. (2R,3S)-3-Isopropylmalate + NAD+ <=> (2S)-2-Isopropyl-3-oxosuccinate + NADH + H+ (R04426, EC 1.1.1.85). Catalysed by 3-isopropylmalate dehydrogenase: leuB (CGLAU_05675). Then: 4-Methyl-2-oxopentanoate + CO2 <=> (2S)-2-Isopropyl-3-oxosuccinate (R01652). Non-enzymatic.

[Reaction sequence 30]
Step 1: D-Glucose 1-phosphate <=> dTDP-glucose. dTTP + D-Glucose 1-phosphate <=> Diphosphate + dTDP-glucose (R02328, EC 2.7.7.24). Catalysed by glucose-1-phosphate thymidylyltransferase: rmlA1 (CGLAU_01010).
Step 2: dTDP-glucose <=> dTDP-4-oxo-6-deoxy-D-glucose. dTDP-glucose <=> dTDP-4-oxo-6-deoxy-D-glucose + H2O (R06513, EC 4.2.1.46). Catalysed by dTDP-glucose 4,6-dehydratase: rmlB (CGLAU_01025).
Step 3: dTDP-4-oxo-6-deoxy-D-glucose <=> dTDP-4-dehydro-beta-L-rhamnose (R06514, EC 5.1.3.13). Catalysed by dTDP-4-dehydrorhamnose 3,5-epimerase/reductase: rmlD (CGLAU_01020).
Step 4: dTDP-4-dehydro-beta-L-rhamnose <=> dTDP-L-rhamnose. dTDP-L-rhamnose + NADP+ <=> dTDP-4-dehydro-beta-L-rhamnose + NADPH + H+ (R02777, EC 1.1.1.133). Catalysed by dTDP-4-dehydrorhamnose 3,5-epimerase/reductase: rmlD.

This pathway is Metabolic pathways - Corynebacterium glaucum.
KEGG pathway cgv01100
